Valine, leucine, and isoleucine metabolism in Escherichia coli P0299917 7
Subsystem of AGORA2 Escherichia coli P0299917 7, a genome-scale metabolic model of Escherichia coli P0299917 7, version 2.01. It holds 29 reactions and 29 genes.

1. acyl-CoA dehydrogenase (Isobutiryl-CoA), EC 1.3.8.1
   2 isobutyryl-CoA(4-) + O2 -> 2 2-Methylprop-2-enoyl-CoA + 2 Water  (cytosol)
   Genes: ECP02999177_RS01085
   MetaNetX MNXR428

2. dihydroxy-acid dehydratase (2,3-dihydroxy-3-methylbutanoate), EC 4.2.1.9
   (R)-2,3-Dihydroxy-3-methylbutanoate -> 3-methyl-2-oxobutanoate + Water  (cytosol)
   Genes: 1116053.3.4154.peg
   MetaNetX MNXR68691

3. 3-methyl-2-oxobutanoate synthase, EC 2.3.3.13, 4.1.3.12
   3-Carboxy-3-hydroxy-4-methylpentanoate + Coenzyme A + proton <-> 3-methyl-2-oxobutanoate + Acetyl-CoA + Water  (cytosol)
   Genes: 1116053.3.69.peg
   MetaNetX MNXR3135

4. Valine Transaminase, EC 2.6.1.42, 2.6.1.6
   2-Oxoglutarate + L-valine <-> 3-methyl-2-oxobutanoate + L-glutamate  (cytosol)
   Genes: 1116053.3.4153_18.peg
   KEGG R01214; MetaNetX MNXR96230

5. Valine-pyruvate aminotransferase, reversible, EC 2.6.1.66
   Pyruvate + L-valine <-> 3-methyl-2-oxobutanoate + L-alanine  (cytosol)
   Genes: 1116053.3.3946.peg
   MetaNetX MNXR5342

6. Isoleucine Transaminase, EC 2.6.1.42
   2-Oxoglutarate + L-isoleucine <-> 3-methyl-2-oxopentanoate + L-glutamate  (cytosol)
   Genes: 1116053.3.4153_18.peg
   Rhea 24804; KEGG R02199; MetaNetX MNXR96228

7. 2-oxoisovalerate dehydrogenase (acylating; 3-methyl-2-oxopentanoate), EC 1.2.1.25
   3-methyl-2-oxopentanoate + Coenzyme A + Nicotinamide adenine dinucleotide -> 2-methylbutanoyl-CoA(4-) + Carbon dioxide + Nicotinamide adenine dinucleotide - reduced  (cytosol)
   MetaNetX MNXR79602

8. (S)-2-methylbutanoyl-CoA:oxygen 2,3-oxidoreductase, EC 1.3.8.1
   2 2-methylbutanoyl-CoA(4-) + O2 -> 2 2-methylcrotonoyl-CoA(4-) + 2 Water  (cytosol)
   Genes: ECP02999177_RS01085
   MetaNetX MNXR79601

9. Leucine Transaminase, EC 2.6.1.42, 2.6.1.6, 2.6.1.67
   2-Oxoglutarate + L-leucine <-> 4-methyl-2-oxopentanoate + L-glutamate  (cytosol)
   Genes: 1116053.3.4153_18.peg
   Rhea 18324; KEGG R01090; MetaNetX MNXR96229

10. 2-oxoisovalerate dehydrogenase (acylating; 4-methyl-2-oxopentaoate), EC 1.2.1.25
   4-methyl-2-oxopentanoate + Coenzyme A + Nicotinamide adenine dinucleotide <-> Carbon dioxide + Isovaleryl-CoA + Nicotinamide adenine dinucleotide - reduced  (cytosol)
   MetaNetX MNXR3955

11. 3 hydroxyisobutyrate dehydrogenase, EC 1.1.1.31
   3-hydroxy-2-methylpropanoate + Nicotinamide adenine dinucleotide -> 2-methyl-3-oxopropanoate + proton + Nicotinamide adenine dinucleotide - reduced  (cytosol)
   Genes: ECP02999177_RS21440 or ECP02999177_RS13300
   MetaNetX MNXR2960

12. (2R,3S)-3-methylmalate:NAD+ oxidoreductase
   D-erythro-3-Methylmalate + Nicotinamide adenine dinucleotide -> 2-Oxobutanoate + Carbon dioxide + Nicotinamide adenine dinucleotide - reduced  (cytosol)
   Genes: 1116053.3.68.peg

13. (S)-2-Aceto-2-hydroxybutanoate pyruvate-lyase (carboxylating), EC 2.2.1.6
   2-Oxobutanoate + Hydroxy ethyl Thiamin diphosphate <-> (S)-2-Aceto-2-hydroxybutanoate + Thiamine diphosphate  (cytosol)
   Genes: 1116053.3.4057_7.peg or 1116053.3.4058_6.peg or 1116053.3.4151_6.peg or 1116053.3.4152_7.peg or 1116053.3.74_6.peg or 1116053.3.75_7.peg
   MetaNetX MNXR79679

14. (S)-2-Aceto-2-hydroxybutanoate isomerase, EC 1.1.1.86, 5.4.99.3
   (S)-2-Aceto-2-hydroxybutanoate <-> (R)-3-Hydroxy-3-methyl-2-oxopentanoate  (cytosol)
   Genes: ECP02999177_RS21030
   MetaNetX MNXR76597

15. (R)-2,3-Dihydroxy-3-methylpentanoate:NADP+ oxidoreductase, EC 1.1.1.86
   (R)-2,3-Dihydroxy-3-methylpentanoate + Nicotinamide adenine dinucleotide phosphate <-> (R)-3-Hydroxy-3-methyl-2-oxopentanoate + proton + Nicotinamide adenine dinucleotide phosphate - reduced  (cytosol)
   Genes: ECP02999177_RS21030
   MetaNetX MNXR83171

16. ketol-acid reductoisomerase (2-Acetolactate), EC 1.1.1.86
   (S)-2-Aceto-2-hydroxybutanoate + proton + Nicotinamide adenine dinucleotide phosphate - reduced <-> (R)-2,3-Dihydroxy-3-methylpentanoate + Nicotinamide adenine dinucleotide phosphate  (cytosol)
   Genes: 1116053.3.4159.peg

17. Dihydroxy-acid dehydratase (2,3-dihydroxy-3-methylpentanoate), EC 4.2.1.9
   (R)-2,3-Dihydroxy-3-methylpentanoate -> 3-methyl-2-oxopentanoate + Water  (cytosol)
   Genes: 1116053.3.4154.peg
   MetaNetX MNXR79704

18. pyruvatethiamin diphosphate acetaldehydetransferase, EC 2.2.1.6
   proton + Pyruvate + Thiamine diphosphate -> Carbon dioxide + Hydroxy ethyl Thiamin diphosphate  (cytosol)
   Genes: ((ECP02999177_RS24035 or ECP02999177_RS00375 or ECP02999177_RS20475 or ECP02999177_RS20995) and (ECP02999177_RS20480 or ECP02999177_RS20990 or ECP02999177_RS00370)) or ECP02999177_RS00555
   MetaNetX MNXR73600

19. 2-Acetolactate pyruvate-lyase (carboxylating), EC 2.2.1.6
   (S)-2-Acetolactate + Thiamine diphosphate <-> Hydroxy ethyl Thiamin diphosphate + Pyruvate  (cytosol)
   Genes: 1116053.3.4057_7.peg or 1116053.3.4058_6.peg or 1116053.3.4151_6.peg or 1116053.3.4152_7.peg or 1116053.3.74_6.peg or 1116053.3.75_7.peg
   MetaNetX MNXR70454

20. Lipoamide synthase, EC 1.2.4.1
   S-Acetyldihydrolipoamide + Thiamine diphosphate -> Hydroxy ethyl Thiamin diphosphate + lipoamide  (cytosol)
   Genes: ECP02999177_RS00555
   MetaNetX MNXR79609

21. 3-isopropylmalate dehydrogenase (EC 1.1.1.85)
   3-Carboxy-2-hydroxy-4-methylpentanoate + Nicotinamide adenine dinucleotide <-> 3-Carboxy-4-methyl-2-oxopentanoate + proton + Nicotinamide adenine dinucleotide - reduced  (cytosol)
   Genes: 1116053.3.68.peg
   MetaNetX MNXR3132

22. 2-Oxo-4-methyl-3-carboxypentanoate decarboxylation, EC 1.1.1.85
   3-Carboxy-4-methyl-2-oxopentanoate + proton -> 4-methyl-2-oxopentanoate + Carbon dioxide  (cytosol)
   MetaNetX MNXR3962

23. 3-isopropylmalate dehydratase, EC 4.2.1.33
   3-Carboxy-2-hydroxy-4-methylpentanoate <-> 2-Isopropylmaleate + Water  (cytosol)
   Genes: 1116053.3.66_16.peg or 1116053.3.67_15.peg
   MetaNetX MNXR3134

24. 2-isopropylmalate hydratase, EC 4.2.1.33
   2-Isopropylmaleate + Water <-> 3-Carboxy-3-hydroxy-4-methylpentanoate  (cytosol)
   Genes: 1116053.3.66_16.peg or 1116053.3.67_15.peg
   MetaNetX MNXR3133

25. ketol-acid reductoisomerase (2,3-dihydroxy-3-methylbutanoate), EC 1.1.1.86
   (R)-2,3-Dihydroxy-3-methylbutanoate + Nicotinamide adenine dinucleotide phosphate <-> (S)-2-Acetolactate + proton + Nicotinamide adenine dinucleotide phosphate - reduced  (cytosol)
   Genes: 1116053.3.4159.peg
   MetaNetX MNXR69294

26. (S)-2-Acetolactate isomerase, EC 5.4.99.3, 1.1.1.86
   (S)-2-Acetolactate <-> 2-Oxo-3-hydroxyisovalerate  (cytosol)
   Genes: 1116053.3.4159.peg
   MetaNetX MNXR74397

27. ketol-acid reductoisomerase (2,3-dihydroxy-3-methylbutanoate), EC 1.1.1.86
   (R)-2,3-Dihydroxy-3-methylbutanoate + Nicotinamide adenine dinucleotide phosphate <-> 2-Oxo-3-hydroxyisovalerate + proton + Nicotinamide adenine dinucleotide phosphate - reduced  (cytosol)
   Genes: 1116053.3.4159.peg
   MetaNetX MNXR74267

28. 2-Methylacetyl-CoA thiolase, EC 2.3.1.16
   2-methylacetoacetyl-CoA(4-) + Coenzyme A -> Acetyl-CoA + Propanoyl-CoA  (cytosol)
   Genes: ECP02999177_RS13305 or ECP02999177_RS21435
   MetaNetX MNXR342

29. Methylmalonyl Coenzyme A Decarboxylase, EC 4.1.1.9
   proton + (S)-methylmalonyl-CoA(5-) -> Carbon dioxide + Propanoyl-CoA  (cytosol)
   Genes: ECP02999177_RS16260
   MetaNetX MNXR74464